NP_bin_45_pep (JianfengLiu1/Biohydrogen_GEMs_iMeta): Lipid Metabolism
Organism: an organism or community that the file does not name
2 reactions.
The model file names no subsystems; reactions are grouped by the subsystem or pathway that their identifiers have in BiGG, VMH, KEGG or MetaCyc, so a group may be only a fragment of its pathway.

- Glycerophosphoglycerol [extracellular space] + H2O [cytosol] → Glycerol 3-phosphate [cytosol] + Glycerol [cytosol] + H+ [cytosol]. Glycerophosphodiester phosphodiesterase (Glycerophosphoglycerol), no gene assigned.
Boundary reactions, extracellular space, both ways: D-Glucarate.